KBase model GCF_000092925.1: Starch and sucrose metabolism
Organism: Ancylobacter novellus DSM 506
4 reactions and 4 genes.
The model file names no subsystems; reactions are grouped by the subsystem or pathway that their identifiers have in BiGG, VMH, KEGG or MetaCyc, so a group may be only a fragment of its pathway.

1. maltose glucohydrolase (rxn00022_c0), EC 3.2.1.20
   H2O + Maltose → 2 D-Glucose  (cytosol)
   Genes: SNOV_RS17800

2. Maltose alpha-D-glucosylmutase (rxn01134_c0), EC 5.4.99.16
   Maltose ⇌ TRHL  (cytosol)
   Genes: SNOV_RS17795

3. ATP:alpha-D-glucose-1-phosphate adenylyltransferase (rxn00695_c0), EC 2.7.7.27
   ATP + Glucose-1-phosphate ⇌ PPi + ADPglucose  (cytosol)
   Genes: SNOV_RS12775

4. Trehalose-6-phosphate phosphohydrolase (rxn02004_c0), EC 3.1.3.12
   H2O + Trehalose 6-phosphate → Phosphate + TRHL  (cytosol)
   Genes: SNOV_RS11675